Cecum.out.p_ctg.gfa.seq.fa.len.circular.fa.009 (ParkinsonLab/ChickenGIT_modeling): m-cresol degradation
Organism: an organism or community that the file does not name
5 reactions and 2 genes.

1. Phenylethylalcohol:NAD+ oxidoreductase, EC 1.1.1.1
   NAD + 2-phenylethanol <-> H+ + NADH + alpha-Tolualdehyde  (cytosol)
   Genes: Cecum_out_p_ctg_gfa_seq_fa_len_circular__1164390_1166792
   KEGG R02611; MetaNetX MNXR95722

2. 4-Hydroxyphenylethanol:NAD+ oxidoreductase, EC 1.1.1.1
   NAD + Tyrosol <-> H+ + NADH + 4-Hydroxyphenylacetaldehyde  (cytosol)
   Genes: Cecum_out_p_ctg_gfa_seq_fa_len_circular__1164390_1166792
   KEGG R04304; MetaNetX MNXR108795

3. p-Methylbenzaldehyde:NADP+ oxidoreductase, EC 1.2.1.28
   H2O + NADP + p-Tolualdehyde <-> 2 H+ + NADPH + Toluate  (cytosol)
   Genes: Cecum_out_p_ctg_gfa_seq_fa_len_circular__186101_184662
   KEGG R05289; MetaNetX MNXR109459

4. rxn03934, EC 1.2.1.28
   H2O + NADP + o-Tolualdehyde <-> 2 H+ + NADPH + o-Toluate  (cytosol)
   Genes: Cecum_out_p_ctg_gfa_seq_fa_len_circular__186101_184662
   KEGG R05663; MetaNetX MNXR109745

5. rxn03935, EC 1.2.1.28
   H2O + NADP + m-Tolualdehyde <-> 2 H+ + NADPH + m-toluate  (cytosol)
   Genes: Cecum_out_p_ctg_gfa_seq_fa_len_circular__186101_184662
   KEGG R05664; MetaNetX MNXR109746

Genes: Cecum_out_p_ctg_gfa_seq_fa_len_circular__1164390_1166792, Cecum_out_p_ctg_gfa_seq_fa_len_circular__186101_184662